Lysine biosynthesis in Lactiplantibacillus plantarum
Subsystem of Lactobacillus plantarum strain FlyG3.1.8 (Tjmoutinho/Lactobacillus), a genome-scale metabolic model of Lactiplantibacillus plantarum. It holds 7 reactions and 4 genes.
The model file names no subsystems; reactions are grouped by the subsystem or pathway that their identifiers have in BiGG, VMH, KEGG or MetaCyc, so a group may be only a fragment of its pathway.

1. N6-Acetyl-LL-2,6-diaminoheptanedioate amidohydrolase, EC 3.5.1.47
   H2O + N-acetyl-LL-2,6-diaminopimelate ⇌ Acetate + LL-2,6-Diaminopimelate  (cytosol)
   Genes: 1590_._617_._peg_._2278

2. LL-2,6-Diaminoheptanedioate 2-epimerase, EC 5.1.1.7
   LL-2,6-Diaminopimelate ⇌ meso-2,6-Diaminopimelate  (cytosol)
   Genes: 1590_._617_._peg_._1192

3. meso-2,6-diaminoheptanedioate carboxy-lyase (L-lysine-forming), EC 4.1.1.20
   H+ + meso-2,6-Diaminopimelate ⇌ CO2 + L-Lysine  (cytosol)
   Genes: 1590_._617_._peg_._325

4. UDP-N-acetylmuramoyl-L-alanyl-D-glutamate:(L)-meso-2,6-diaminoheptanedioate gamma-ligase (ADP-forming), EC 6.3.2.13
   ATP + meso-2,6-Diaminopimelate + UDP-N-acetylmuramoyl-L-alanyl-D-glutamate → ADP + Phosphate + H+ + UDP-N-acetylmuramoyl-L-alanyl-D-gamma-glutamyl-meso-2-6-diaminopimelate  (cytosol)

5. UDP-N-acetylmuramoyl-L-alanyl-D-glutamyl-meso-2,6-diaminoheptanedioate:D-alanyl-D-alanine ligase(ADP-forming), EC 6.3.2.10, 6.3.2.15
   ATP + Ala-Ala + UDP-N-acetylmuramoyl-L-alanyl-D-gamma-glutamyl-meso-2-6-diaminopimelate → ADP + Phosphate + H+ + UDP-N-acetylmuramoyl-L-alanyl-D-glutamyl-6-carboxy-L-lysyl-D-alanyl- D-alanine  (cytosol)

6. rxn03012, EC 3.5.99.-
   L-2-Amino-6-oxopimelate → H2O + H+ + tetrahydrodipicolinate  (cytosol)

7. Acetyl-CoA:L-2,3,4,5-tetrahydrodipicolinate N2-acetyltransferase, EC 2.3.1.89
   H2O + Acetyl-CoA + tetrahydrodipicolinate ⇌ CoA + L-2-Acetamido-6-oxopimelate  (cytosol)
   Genes: 1590_._617_._peg_._2279